Tyrosine metabolism - Rhodopseudomonas palustris CGA009
KEGG pathway rpa00350
Organism: Rhodopseudomonas palustris CGA009 (Prokaryotes > Bacteria > Alphaproteobacteria > Rhodopseudomonas)
The steps and any description are KEGG's general ones. This genome's genes are matched to them by orthology.
Class: Metabolism > Amino acid metabolism

Tyrosine degradation, tyrosine => homogentisate (module M00044, partly present):
1) L-Tyrosine <=> 3-(4-Hydroxyphenyl)pyruvate. L-Tyrosine + 2-Oxoglutarate <=> 3-(4-Hydroxyphenyl)pyruvate + L-Glutamate (R00734, EC 2.6.1.1, 2.6.1.9). Catalysed by aspartate aminotransferase: TX73_022440; histidinol-phosphate aminotransferase: hisC (TX73_023035).
2) 3-(4-Hydroxyphenyl)pyruvate => Homogentisate. 3-(4-Hydroxyphenyl)pyruvate + Oxygen <=> Homogentisate + CO2 (R02521, EC 1.13.11.27). Catalysed by 4-hydroxyphenylpyruvate dioxygenase: hppD (TX73_000025).
3) Homogentisate => 4-Maleylacetoacetate. Homogentisate + Oxygen <=> 4-Maleylacetoacetate (R02519, EC 1.13.11.5). Catalysed by homogentisate 1,2-dioxygenase: hmgA (TX73_024285).
4) 4-Maleylacetoacetate <=> 4-Fumarylacetoacetate (R03181, EC 5.2.1.2). Catalysed by maleylacetoacetate isomerase: maiA (TX73_024280).
5) 4-Fumarylacetoacetate => Acetoacetate + Fumarate. Acetoacetate + Fumarate <=> 4-Fumarylacetoacetate + H2O (R01364, EC 3.7.1.2). Catalysed by fumarylacetoacetase: fahA (TX73_024275).

Homoprotocatechuate degradation, homoprotocatechuate => 2-oxohept-3-enedioate (module M00533, partly present):
1) 3,4-Dihydroxyphenylacetate <=> 2-Hydroxy-5-carboxymethylmuconate semialdehyde. 3,4-Dihydroxyphenylacetate + Oxygen <=> 2-Hydroxy-5-carboxymethylmuconate semialdehyde (R03303, EC 1.13.11.15). Catalysed by 3,4-dihydroxyphenylacetate 2,3-dioxygenase: hpaD (TX73_008550).
2) 2-Hydroxy-5-carboxymethylmuconate semialdehyde <=> 5-Carboxymethyl-2-hydroxymuconate. 2-Hydroxy-5-carboxymethylmuconate semialdehyde + NAD+ + H2O <=> 5-Carboxymethyl-2-hydroxymuconate + NADH + H+ (R04418, EC 1.1.1.312, 1.2.1.60). Catalysed by 5-carboxymethyl-2-hydroxymuconic-semialdehyde dehydrogenase: hpaE (TX73_019470); 2-hydroxy-4-carboxymuconate semialdehyde hemiacetal dehydrogenase: TX73_024435.
3) 5-Carboxymethyl-2-hydroxymuconate <=> 5-Carboxy-2-oxohept-3-enedioate (R04379, EC 5.3.3.10). Catalysed by 5-carboxymethyl-2-hydroxymuconate isomerase: TX73_015475, TX73_019465.
4) 5-Carboxy-2-oxohept-3-enedioate => 2-Hydroxyhepta-2,4-dienedioate. Reaction R04380. No gene is listed for this step.
5) 2-Hydroxyhepta-2,4-dienedioate <=> 2-Oxohept-3-enedioate. Reaction R04134. No gene is listed for this step.

Further reactions:
* 3,4-Dihydroxy-L-phenylalanine => Dopamine. 3,4-Dihydroxy-L-phenylalanine <=> Dopamine + CO2 (R02080, EC 4.1.1.28). Catalysed by aromatic-L-amino-acid/L-tryptophan decarboxylase: TX73_023110.
* L-Tyrosine <=> Phenol. L-Tyrosine + H2O <=> Phenol + Pyruvate + Ammonia (R00728, EC 4.1.99.2). Catalysed by tyrosine phenol-lyase: TX73_018475.
* L-Tyrosine => Tyramine. L-Tyrosine <=> Tyramine + CO2 (R00736, EC 4.1.1.28). Catalysed by aromatic-L-amino-acid/L-tryptophan decarboxylase: TX73_023110.
* Tyramine => 4-Hydroxyphenylacetaldehyde. Tyramine + H2O + Oxygen <=> 4-Hydroxyphenylacetaldehyde + Ammonia + Hydrogen peroxide (R02382, EC 1.4.3.4). Catalysed by monoamine oxidase: TX73_002125.
* 3-Fumarylpyruvate => Pyruvate + Fumarate. 3-Fumarylpyruvate + H2O <=> Fumarate + Pyruvate (R01085, EC 3.7.1.20). Catalysed by fumarylpyruvate hydrolase: TX73_020685.
* 2-Hydroxy-5-carboxymethylmuconate semialdehyde <=> 5-Carboxymethyl-2-hydroxymuconate. 2-Hydroxy-5-carboxymethylmuconate semialdehyde + NADP+ + H2O <=> 5-Carboxymethyl-2-hydroxymuconate + NADPH + H+ (R04419, EC 1.1.1.312). Catalysed by 2-hydroxy-4-carboxymuconate semialdehyde hemiacetal dehydrogenase: TX73_024435.
* 2-Hydroxyhepta-2,4-dienedioate => 2,4-Dihydroxyhept-2-enedioate. 2-Hydroxyhepta-2,4-dienedioate + H2O <=> 2,4-Dihydroxyhept-2-enedioate (R06897, EC 4.2.1.-). Catalysed by 2-oxo-hept-3-ene-1,7-dioate hydratase: hpaH (TX73_019460).
* 2,4-Dihydroxyhept-2-enedioate => Succinate semialdehyde. Succinate semialdehyde + Pyruvate <=> 2,4-Dihydroxyhept-2-enedioate (R01647, EC 4.1.2.52). Catalysed by 4-hydroxy-2-oxoheptanedioate aldolase: TX73_019445.
* Succinate semialdehyde => Succinate. Succinate semialdehyde + NAD+ + H2O <=> Succinate + NADH + H+ (R00713, EC 1.2.1.16). Catalysed by succinate-semialdehyde dehydrogenase / glutarate-semialdehyde dehydrogenase: TX73_002390, TX73_012020.
* Succinate semialdehyde => Succinate. Succinate semialdehyde + NADP+ + H2O <=> Succinate + NADPH + H+ (R00714, EC 1.2.1.16, 1.2.1.79). Catalysed by succinate-semialdehyde dehydrogenase / glutarate-semialdehyde dehydrogenase: TX73_002390, TX73_012020.
* 2-Oxohept-3-enedioate => 2,4-Dihydroxyhept-2-enedioate. 2-Oxohept-3-enedioate + H2O <=> 2,4-Dihydroxyhept-2-enedioate (R04132, EC 4.2.1.-). Catalysed by 2-oxo-hept-3-ene-1,7-dioate hydratase: hpaH.
* Dopamine => 3,4-Dihydroxyphenylacetaldehyde. Dopamine + H2O + Oxygen <=> 3,4-Dihydroxyphenylacetaldehyde + Ammonia + Hydrogen peroxide (R04300, EC 1.4.3.4). Catalysed by monoamine oxidase: TX73_002125.
* 3-Methoxytyramine => 3-Methoxy-4-hydroxyphenylacetaldehyde. 3-Methoxytyramine + H2O + Oxygen <=> 3-Methoxy-4-hydroxyphenylacetaldehyde + Hydrogen peroxide + Ammonia (R04890, EC 1.4.3.4). Catalysed by monoamine oxidase: TX73_002125.
* L-Noradrenaline => 3,4-Dihydroxymandelaldehyde. L-Noradrenaline + H2O + Oxygen <=> 3,4-Dihydroxymandelaldehyde + Ammonia + Hydrogen peroxide (R02532, EC 1.4.3.4). Catalysed by monoamine oxidase: TX73_002125.
* L-Normetanephrine => 3-Methoxy-4-hydroxyphenylglycolaldehyde. L-Normetanephrine + H2O + Oxygen <=> 3-Methoxy-4-hydroxyphenylglycolaldehyde + Ammonia + Hydrogen peroxide (R04893, EC 1.4.3.4). Catalysed by monoamine oxidase: TX73_002125.
* L-Adrenaline => 3,4-Dihydroxymandelaldehyde. L-Adrenaline + H2O + Oxygen <=> 3,4-Dihydroxymandelaldehyde + Methylamine + Hydrogen peroxide (R02919, EC 1.4.3.4). Catalysed by monoamine oxidase: TX73_002125.
* L-Metanephrine => 3-Methoxy-4-hydroxyphenylglycolaldehyde. L-Metanephrine + H2O + Oxygen <=> 3-Methoxy-4-hydroxyphenylglycolaldehyde + Hydrogen peroxide + Methylamine (R04894, EC 1.4.3.4). Catalysed by monoamine oxidase: TX73_002125.
* (R)-3-(4-Hydroxyphenyl)lactate <=> 3-(4-Hydroxyphenyl)pyruvate. (R)-3-(4-Hydroxyphenyl)lactate + NAD+ <=> 3-(4-Hydroxyphenyl)pyruvate + NADH + H+ (R03337, EC 1.1.1.237). Catalysed by hydroxycarboxylate dehydrogenase B: TX73_019450.
* (R)-3-(4-Hydroxyphenyl)lactate <=> 3-(4-Hydroxyphenyl)pyruvate. (R)-3-(4-Hydroxyphenyl)lactate + NADP+ <=> 3-(4-Hydroxyphenyl)pyruvate + NADPH + H+ (R03339, EC 1.1.1.237). Catalysed by hydroxycarboxylate dehydrogenase B: TX73_019450.
* 3,4-Dihydroxyphenylethyleneglycol <=> 3,4-Dihydroxymandelaldehyde. 3,4-Dihydroxyphenylethyleneglycol + NAD+ <=> 3,4-Dihydroxymandelaldehyde + NADH + H+ (R04880, EC 1.1.1.1). Catalysed by S-(hydroxymethyl)glutathione dehydrogenase / alcohol dehydrogenase: TX73_010080; alcohol dehydrogenase, propanol-preferring: TX73_001945, TX73_015865, TX73_018940; alcohol dehydrogenase: yiaY (TX73_006190).

Compounds on the reference map, across all species:
Pyruvate; Succinate; L-Tyrosine; Fumarate; Phenol; Acetoacetate; Succinate semialdehyde; 3,4-Dihydroxy-L-phenylalanine; Tyramine; Hydroquinone; Homogentisate; L-Noradrenaline; 2,5-Dihydroxybenzoate; 4-Hydroxyphenylacetate; L-Adrenaline; 4-Coumarate; Dopaquinone; 4-Maleylacetoacetate; 3,5-Diiodo-L-tyrosine; 4-Fumarylacetoacetate; 3,4-Dihydroxyphenylacetate; 3-(4-Hydroxyphenyl)pyruvate; Maleic acid; L-Dopachrome; Thyroxine; Rosmarinate; Maleylpyruvate; N-Methyltyramine; Triiodothyronine; 3-Fumarylpyruvate; 3-Iodo-L-tyrosine; 2-Oxohept-3-enedioate; 4-Chlorophenylacetate; Dopamine; 4-Hydroxyphenylacetaldehyde; (R)-3-(4-Hydroxyphenyl)lactate; 3,4-Dihydroxyphenylacetaldehyde; 3-(3,4-Dihydroxyphenyl)pyruvate; 5-Carboxy-2-oxohept-3-enedioate; 5,6-Dihydroxyindole-2-carboxylate; 5-Carboxymethyl-2-hydroxymuconate; 3-Amino-3-(4-hydroxyphenyl)propanoate; 2-Hydroxy-5-carboxymethylmuconate semialdehyde; 4-(L-Alanin-3-yl)-2-hydroxy-cis,cis-muconate 6-semialdehyde; 5-(L-Alanin-3-yl)-2-hydroxy-cis,cis-muconate 6-semialdehyde; 4-Hydroxyphenylacetyl-CoA; 2-Hydroxy-3-(4-hydroxyphenyl)propenoate; 3,4-Dihydroxyphenylethyleneglycol; 3,4-Dihydroxymandelaldehyde; 5,6-Dihydroxyindole; Indole-5,6-quinone; 3,4-Dihydroxymandelate; 3-Methoxy-4-hydroxyphenylacetaldehyde; Homovanillate; 3-Methoxy-4-hydroxyphenylglycolaldehyde; 3-Methoxy-4-hydroxymandelate; Gentisate aldehyde; 3-Methoxytyramine; L-Metanephrine; L-Normetanephrine; 3-Hydroxyphenylacetate; 3-Methoxy-4-hydroxyphenylethyleneglycol; 4-Hydroxyphenylacetylglutamic acid; p-Hydroxyphenylacetylglycine; 2-Hydroxyhepta-2,4-dienedioate; 2-Carboxy-2,3-dihydro-5,6-dihydroxyindole; 4-Hydroxyphenylethanol; Salidroside; Stizolobate; Stizolobinate; Hordenine; 2,4-Dihydroxyhept-2-enedioate; 3,4-Dihydroxyphenylpropanoate; Cysteinyldopa; Phaeomelanin; Eumelanin; 5,6-Indolequinone-2-carboxylic acid; (R)-3-(3,4-Dihydroxyphenyl)lactate

Related pathways:
* Citrate cycle (TCA cycle); Phenylalanine metabolism; Phenylalanine, tyrosine and tryptophan biosynthesis; Pyruvate metabolism; Butanoate metabolism
